One subsystem of ModelinRefCondition_mgdg183_6_9_12_c (bgoli/cbmpy-dev), a genome-scale metabolic model of an organism or community that the file does not name: 14 reactions.
The model file names no subsystems; reactions are grouped by the subsystem or pathway that their identifiers have in BiGG, VMH, KEGG or MetaCyc, so a group may be only a fragment of its pathway.

- NAD+ + 3-Carboxy-2-hydroxy-4-methylpentanoate => H+ + NADH + 3-Carboxy-4-methyl-2-oxopentanoate in the cytosol. 3-isopropylmalate dehydrogenase reversible (EC 1.1.1.85), no gene assigned.
- H+ + 3-Carboxy-4-methyl-2-oxopentanoate => CO2 + 4-Methyl-2-oxopentanoate in the cytosol. 2-Oxo-4-methyl-3-carboxypentanoate decarboxylation (EC 1.1.1.85), no gene assigned.
- L-Glutamate + 4-Methyl-2-oxopentanoate => 2-Oxoglutarate + L-Leucine in the cytosol. leucine transaminase (irreversible) (EC 2.6.1.42, 2.6.1.6, 2.6.1.67), no gene assigned.
- 2-Oxoglutarate + L-Valine <=> L-Glutamate + 3-Methyl-2-oxobutanoate in the cytosol. valine transaminase (EC 2.6.1.42, 2.6.1.6), no gene assigned.
- H2O + Acetyl-CoA + 3-Methyl-2-oxobutanoate => H+ + CoA + 3-Carboxy-3-hydroxy-4-methylpentanoate in the cytosol. 2-isopropylmalate synthase (EC 2.3.3.13), no gene assigned.
- H2O + 2-Isopropylmaleate <=> 3-Carboxy-3-hydroxy-4-methylpentanoate in the cytosol. 2-isopropylmalate hydratase (EC 4.2.1.33), no gene assigned.
- 2-Oxoglutarate + L-Leucine <=> L-Glutamate + 4-Methyl-2-oxopentanoate in the cytosol. leucine transaminase (EC 2.6.1.42, 2.6.1.6, 2.6.1.67), no gene assigned.
- 2-Oxoglutarate + L-Isoleucine <=> L-Glutamate + (S)-3-Methyl-2-oxopentanoate in the cytosol. isoleucine transaminase (EC 2.6.1.42), no gene assigned.
- (R)-2,3-Dihydroxy-3-methylpentanoate => H2O + (S)-3-Methyl-2-oxopentanoate in the cytosol. Dihydroxy-acid dehydratase (2,3-dihydroxy-3-methylpentanoate) (EC 4.2.1.9), no gene assigned.
- H+ + 2 Pyruvate => CO2 + (S)-2-Acetolactate in the cytosol. acetolactate synthase (EC 2.2.1.6), no gene assigned.
- L-Threonine => Ammonium + 2-Oxobutanoate in the cytosol. L-threonine deaminase (EC 4.3.1.19), no gene assigned.
- H+ + Pyruvate + 2-Oxobutanoate => CO2 + (S)-2-Aceto-2-hydroxybutanoate in the cytosol. 2-aceto-2-hydroxybutanoate synthase (EC 2.2.1.6), no gene assigned.
- 3-Carboxy-2-hydroxy-4-methylpentanoate <=> H2O + 2-Isopropylmaleate in the cytosol. 3-isopropylmalate dehydratase (EC 4.2.1.33), no gene assigned.
- (R)-2,3-Dihydroxy-3-methylbutanoate => H2O + 3-Methyl-2-oxobutanoate in the cytosol. dihydroxy-acid dehydratase (2,3-dihydroxy-3-methylbutanoate) (EC 4.2.1.9), no gene assigned.

Subsystem: Valine, leucine, and isoleucine metabolism